Steroid biosynthesis in Nocardia veterana NBRC 100344
Subsystem of 1206743.4 (emmamglass/ProbioticsAndWomensHealth), a genome-scale metabolic model of Nocardia veterana NBRC 100344. It holds 11 reactions and 2 genes.
The model file names no subsystems; reactions are grouped by the subsystem or pathway that their identifiers have in BiGG, VMH, KEGG or MetaCyc, so a group may be only a fragment of its pathway.
Identifiers like hch:HCH_01597 are KEGG genes, often of other species, which seem to stand in for this genome's matching genes.

1. 5alpha-cholest-7-en-3beta-ol, NAD(P)H:oxygen 5-oxidoreductase, EC 1.14.21.6
   Episterol + NADP ⇌ 5-Dehydroepisterol + NADPH + H+  (cytosol)
   Genes: hch:HCH_01597

2. R07491, EC 1.14.21.6, 1.3.3.-
   Episterol ⇌ 2 H+ + 5-Dehydroepisterol  (cytosol)
   Genes: hch:HCH_01597

3. rxn07317, EC 1.14.21.6
   delta7-Avenasterol ⇌ 5-Dehydroavenasterol + 2 H+  (cytosol)
   Genes: hch:HCH_01597

4. Delta7-Sterol-C5(6)-Desaturase, EC 1.14.21.6
   Lathosterol + NADPH + O2 + H+ → Provitamin D3 + 2 H2O + NADP  (cytosol)
   Genes: hch:HCH_01597

5. rxn11682, EC 1.3.1.72
   7-Dehydrodesmosterol + NADPH + H+ ⇌ NADP + Provitamin D3  (cytosol)
   Genes: blag:BLTE_05860

6. rxn07319, EC 1.3.1.72
   Isofucosterol + NADPH + H+ ⇌ Sitosterol + NADP  (cytosol)
   Genes: blag:BLTE_05860

7. lanosterol delta24-reductase, EC 1.3.1.72
   NADPH + H+ + Lanosterol ⇌ 24,25-Dihydrolanosterol + NADP  (cytosol)
   Genes: blag:BLTE_05860

8. RXN66-28, EC 1.3.1.72
   Desmosterol + NADPH + H+ ⇌ NADP + Cholesterol  (cytosol)
   Genes: blag:BLTE_05860

9. R07493, EC 1.3.1.72
   24-Methylenecholesterol + NADPH + H+ ⇌ Campesterol + NADP  (cytosol)
   Genes: blag:BLTE_05860

10. rxn03007, EC 1.3.1.72
   Zymostenol + NADP ⇌ Zymosterol + NADPH + H+  (cytosol)
   Genes: blag:BLTE_05860

11. rxn11681, EC 1.3.1.72
   14-Demethyllanosterol + NADPH + H+ ⇌ 4,4-Dimethyl-5alpha-cholesta-8-en-3beta-ol + NADP  (cytosol)
   Genes: blag:BLTE_05860

Genes: hch:HCH_01597, blag:BLTE_05860